HepG2_ecModel_batch_MEM (SysBioChalmers/EnzymeConstrained_humanModels): Transport (part 18 of 70)
Organism: an organism or community that the file does not name
16366 reactions and 2060 genes.
The model file names no subsystems; reactions are grouped by the subsystem or pathway that their identifiers have in BiGG, VMH, KEGG or MetaCyc, so a group may be only a fragment of its pathway.

- 5.46162e-08 prot_P15291 [extracellular] + pmet_HMR_7346 [Golgi apparatus] → keratan sulfate I biosynthesis, precursor 12 [Golgi apparatus] + UDP [Golgi apparatus]. (No1), no gene assigned.
- 5.46162e-08 prot_P15291 [extracellular] + pmet_HMR_7349 [Golgi apparatus] → keratan sulfate I biosynthesis, precursor 15 [Golgi apparatus] + UDP [Golgi apparatus]. (No1), no gene assigned.
- 5.46162e-08 prot_P15291 [extracellular] + pmet_HMR_7352 [Golgi apparatus] → keratan sulfate I biosynthesis, precursor 18 [Golgi apparatus] + UDP [Golgi apparatus]. (No1), no gene assigned.
- 5.46162e-08 prot_P15291 [extracellular] + pmet_HMR_7355 [Golgi apparatus] → keratan sulfate I biosynthesis, precursor 21 [Golgi apparatus] + UDP [Golgi apparatus]. (No1), no gene assigned.
- 5.46162e-08 prot_P15291 [extracellular] + pmet_HMR_7358 [Golgi apparatus] → keratan sulfate I biosynthesis, precursor 24 [Golgi apparatus] + UDP [Golgi apparatus]. (No1), no gene assigned.
- 5.46162e-08 prot_P15291 [extracellular] + pmet_HMR_7361 [Golgi apparatus] → keratan sulfate I biosynthesis, precursor 27 [Golgi apparatus] + UDP [Golgi apparatus]. (No1), no gene assigned.
- 5.46162e-08 prot_P15291 [extracellular] + pmet_HMR_7364 [Golgi apparatus] → keratan sulfate I biosynthesis, precursor 30 [Golgi apparatus] + UDP [Golgi apparatus]. (No1), no gene assigned.
- 5.46162e-08 prot_P15291 [extracellular] + pmet_HMR_7367 [Golgi apparatus] → keratan sulfate I biosynthesis, precursor 33 [Golgi apparatus] + UDP [Golgi apparatus]. (No1), no gene assigned.
- 5.46162e-08 prot_P15291 [extracellular] + pmet_HMR_7370 [Golgi apparatus] → keratan sulfate I biosynthesis, precursor 36 [Golgi apparatus] + UDP [Golgi apparatus]. (No1), no gene assigned.
- 5.46162e-08 prot_P15291 [extracellular] + pmet_HMR_7443 [Golgi apparatus] → keratan sulfate II biosynthesis, precursor 2 [Golgi apparatus] + UDP [Golgi apparatus]. (No1), no gene assigned.
- 5.46162e-08 prot_P15291 [extracellular] + pmet_HMR_7445 [Golgi apparatus] → keratan sulfate II biosynthesis, precursor 4 [Golgi apparatus] + UDP [Golgi apparatus]. (No1), no gene assigned.
- 5.46162e-08 prot_P15291 [extracellular] + pmet_HMR_7448 [Golgi apparatus] → keratan sulfate II biosynthesis, precursor 7 [Golgi apparatus] + UDP [Golgi apparatus]. (No1), no gene assigned.
- 5.46162e-08 prot_P15291 [extracellular] + pmet_HMR_7451 [Golgi apparatus] → keratan sulfate II biosynthesis, precursor 10 [Golgi apparatus] + UDP [Golgi apparatus]. (No1), no gene assigned.
- 1.09232e-07 prot_P15291 [extracellular] + pmet_HMR_7471 [Golgi apparatus] → keratan sulfate II (core 4-linked), biosynthesis, precursor 1 [Golgi apparatus] + 2 UDP [Golgi apparatus]. (No1), no gene assigned.
- 5.46162e-08 prot_P15291 [extracellular] + pmet_HMR_7474 [Golgi apparatus] → keratan sulfate II (core 4-linked), biosynthesis, precursor 4 [Golgi apparatus] + UDP [Golgi apparatus]. (No1), no gene assigned.
- 5.46162e-08 prot_P15291 [extracellular] + pmet_HMR_7477 [Golgi apparatus] → keratan sulfate II (core 4-linked), biosynthesis, precursor 7 [Golgi apparatus] + UDP [Golgi apparatus]. (No1), no gene assigned.
- 5.46162e-08 prot_P15291 [extracellular] + pmet_HMR_7480 [Golgi apparatus] → keratan sulfate II (core 4-linked), biosynthesis, precursor 10 [Golgi apparatus] + UDP [Golgi apparatus]. (No1), no gene assigned.
- 17.1485 prot_pool [peroxisome] → prot_P15531 [extracellular]. draw_prot_P15531, encoded by NME1.
- pmet_HMR_4016 [cytosol] + 5.62303e-06 prot_P15531 [extracellular] → ATP [cytosol] + GDP [cytosol]. (No5), no gene assigned.
- 5.62303e-06 prot_P15531 [extracellular] + pmet_HMR_4018 [mitochondria] → ATP [mitochondria] + GDP [mitochondria]. (No5), no gene assigned.
- 1.98413e-07 prot_P15531 [extracellular] + pmet_HMR_4044 [cytosol] → ATP [cytosol] + dADP [cytosol]. (No5), no gene assigned.
- 1.98413e-07 prot_P15531 [extracellular] + pmet_HMR_4291 [cytosol] → ATP [cytosol] + IDP [cytosol]. (No5), no gene assigned.
- 1.98413e-07 prot_P15531 [extracellular] + pmet_HMR_4420 [mitochondria] → ATP [mitochondria] + dADP [mitochondria]. (No5), no gene assigned.
- 1.98413e-07 prot_P15531 [extracellular] + pmet_HMR_4570 [cytosol] → ATP [cytosol] + dGDP [cytosol]. (No5), no gene assigned.
- 1.98413e-07 prot_P15531 [extracellular] + pmet_HMR_4572 [mitochondria] → ATP [mitochondria] + dGDP [mitochondria]. (No5), no gene assigned.
- 1.98413e-07 prot_P15531 [extracellular] + pmet_HMR_4006 [cytosol] → ATP [cytosol] + UDP [cytosol]. (No5), no gene assigned.
- 1.213e-06 prot_P15531 [extracellular] + pmet_HMR_4028 [cytosol] → ATP [cytosol] + CDP [cytosol]. (No5), no gene assigned.
- 1.213e-06 prot_P15531 [extracellular] + pmet_HMR_4030 [mitochondria] → ATP [mitochondria] + CDP [mitochondria]. (No5), no gene assigned.
- 1.98413e-07 prot_P15531 [extracellular] + pmet_HMR_4670 [cytosol] → ATP [cytosol] + dCDP [cytosol]. (No5), no gene assigned.
- 1.98413e-07 prot_P15531 [extracellular] + pmet_HMR_4673 [cytosol] → ATP [cytosol] + dUDP [cytosol]. (No5), no gene assigned.
- 1.05219e-06 prot_P15531 [extracellular] + pmet_HMR_4675 [mitochondria] → ADP [mitochondria] + dUTP [mitochondria]. (No5), no gene assigned.
- 1.98413e-07 prot_P15531 [extracellular] + pmet_HMR_6614 [cytosol] → dATP [cytosol] + dTDP [cytosol]. (No5), no gene assigned.
- 1.98413e-07 prot_P15531 [extracellular] + pmet_HMR_6615 [mitochondria] → dATP [mitochondria] + dTDP [mitochondria]. (No5), no gene assigned.
- 1.98413e-07 prot_P15531 [extracellular] + pmet_HMR_6616 [nucleus] → dATP [nucleus] + dTDP [nucleus]. (No5), no gene assigned.
- 1.98413e-07 prot_P15531 [extracellular] + pmet_HMR_4635 [cytosol] → ATP [cytosol] + dTDP [cytosol]. (No5), no gene assigned.
- 1.98413e-07 prot_P15531 [extracellular] + pmet_HMR_7878 [cytosol] → ATP [cytosol] + dIDP [cytosol]. (No5), no gene assigned.
- ADP [nucleus] + dITP [nucleus] + 1.98413e-07 prot_P15531 [extracellular] → ATP [nucleus] + dIDP [nucleus]. (No1), encoded by NME2 [NME1-NME2] or NME1.
- ATP [nucleus] + dIDP [nucleus] + 1.05219e-06 prot_P15531 [extracellular] → ADP [nucleus] + dITP [nucleus]. (reversible) (No1), encoded by NME2 [NME1-NME2] or NME1.
- ADP [nucleus] + GTP [nucleus] + 5.62303e-06 prot_P15531 [extracellular] → ATP [nucleus] + GDP [nucleus]. (No1), encoded by NME2 [NME1-NME2] or NME1.
- ADP [nucleus] + ITP [nucleus] + 1.98413e-07 prot_P15531 [extracellular] → ATP [nucleus] + IDP [nucleus]. (No1), encoded by NME2 [NME1-NME2] or NME1.
- ATP [nucleus] + IDP [nucleus] + 1.05219e-06 prot_P15531 [extracellular] → ADP [nucleus] + ITP [nucleus]. (reversible) (No1), encoded by NME2 [NME1-NME2] or NME1.
- 1.05219e-06 prot_P15531 [extracellular] + pmet_HMR_4016_REV [cytosol] → ADP [cytosol] + GTP [cytosol]. (reversible) (No5), no gene assigned.
- 1.05219e-06 prot_P15531 [extracellular] + pmet_HMR_4018_REV [mitochondria] → ADP [mitochondria] + GTP [mitochondria]. (reversible) (No5), no gene assigned.
- 1.05219e-06 prot_P15531 [extracellular] + pmet_HMR_4044_REV [cytosol] → ADP [cytosol] + dATP [cytosol]. (reversible) (No5), no gene assigned.
- 1.05219e-06 prot_P15531 [extracellular] + pmet_HMR_4291_REV [cytosol] → ADP [cytosol] + ITP [cytosol]. (reversible) (No5), no gene assigned.
- 1.05219e-06 prot_P15531 [extracellular] + pmet_HMR_4570_REV [cytosol] → ADP [cytosol] + dGTP [cytosol]. (reversible) (No5), no gene assigned.
- 1.05219e-06 prot_P15531 [extracellular] + pmet_HMR_4006_REV [cytosol] → ADP [cytosol] + UTP [cytosol]. (reversible) (No5), no gene assigned.
- 1.05219e-06 prot_P15531 [extracellular] + pmet_HMR_4028_REV [cytosol] → ADP [cytosol] + CTP [cytosol]. (reversible) (No5), no gene assigned.
- 1.05219e-06 prot_P15531 [extracellular] + pmet_HMR_4030_REV [mitochondria] → ADP [mitochondria] + CTP [mitochondria]. (reversible) (No5), no gene assigned.
- 1.05219e-06 prot_P15531 [extracellular] + pmet_HMR_4670_REV [cytosol] → ADP [cytosol] + dCTP [cytosol]. (reversible) (No5), no gene assigned.
- 1.05219e-06 prot_P15531 [extracellular] + pmet_HMR_4673_REV [cytosol] → ADP [cytosol] + dUTP [cytosol]. (reversible) (No5), no gene assigned.
- 2.08855e-05 prot_P15531 [extracellular] + pmet_HMR_6614_REV [cytosol] → dADP [cytosol] + dTTP [cytosol]. (reversible) (No5), no gene assigned.
- 2.08855e-05 prot_P15531 [extracellular] + pmet_HMR_6615_REV [mitochondria] → dADP [mitochondria] + dTTP [mitochondria]. (reversible) (No5), no gene assigned.
- 2.08855e-05 prot_P15531 [extracellular] + pmet_HMR_6616_REV [nucleus] → dADP [nucleus] + dTTP [nucleus]. (reversible) (No5), no gene assigned.
- 2.08855e-05 prot_P15531 [extracellular] + pmet_HMR_4635_REV [cytosol] → ADP [cytosol] + dTTP [cytosol]. (reversible) (No5), no gene assigned.
- 1.05219e-06 prot_P15531 [extracellular] + pmet_HMR_7878_REV [cytosol] → ADP [cytosol] + dITP [cytosol]. (reversible) (No5), no gene assigned.
- ATP [nucleus] + GDP [nucleus] + 1.05219e-06 prot_P15531 [extracellular] → ADP [nucleus] + GTP [nucleus]. (reversible) (No1), encoded by NME2 [NME1-NME2] or NME1.
- ATP [nucleus] + UDP [nucleus] + 1.05219e-06 prot_P15531 [extracellular] → ADP [nucleus] + UTP [nucleus]. (reversible) (No1), encoded by NME2 [NME1-NME2] or NME1.
- 30.8673 prot_pool [peroxisome] → prot_P15559 [extracellular]. draw_prot_P15559, encoded by NQO1.
- pmet_HMR_7161 [cytosol] + 4.62963e-07 prot_P15559 [extracellular] → PPi [cytosol] + RNA [cytosol]. (No34), no gene assigned.
- 62.0815 prot_pool [peroxisome] → prot_P15586 [extracellular]. draw_prot_P15586, encoded by GNS.
- H2O [lysosome] + heparan sulfate, free chain [lysosome] + 0.000180766 prot_P15586 [extracellular] → heparan sulfate, degradation product 1 [lysosome] + sulfate [lysosome]. (No1), encoded by GNS.
- H2O [lysosome] + heparan sulfate, degradation product 1 [lysosome] + 7.01459e-10 prot_P51688 [extracellular] → heparan sulfate, degradation product 2 [lysosome] + sulfate [lysosome]. (No1), encoded by SGSH.
- H2O [lysosome] + heparan sulfate, degradation product 11 [lysosome] + 0.000180766 prot_P15586 [extracellular] → heparan sulfate, degradation product 12 [lysosome] + sulfate [lysosome]. (No1), encoded by GNS.
- H2O [lysosome] + heparan sulfate, degradation product 12 [lysosome] + 7.01459e-10 prot_P51688 [extracellular] → heparan sulfate, degradation product 13 [lysosome] + sulfate [lysosome]. (No1), encoded by SGSH.
- 46.4419 prot_pool [peroxisome] → prot_P15735 [extracellular]. draw_prot_P15735, encoded by PHKG2.
- pmet_HMR_9488 [cytosol] + 1.14548e-05 prot_P15735 [extracellular] → [phosphorylase A] [cytosol] + 4 ADP [cytosol]. (No4), no gene assigned.
- 59.6868 prot_pool [peroxisome] → prot_P15848 [extracellular]. draw_prot_P15848, encoded by ARSB.
- chondroitin sulfate A (GalNAc4S-GlcA), free chain [lysosome] + H2O [lysosome] + 3.07992e-06 prot_P15848 [extracellular] → chondroitin sulfate A (GalNAc4S-GlcA), degradation product 1 [lysosome] + sulfate [lysosome]. (No1), encoded by ARSB.
- chondroitin sulfate B - dermatan sulfate (IdoA2S-GalNAc4S), free chain [lysosome] + H2O [lysosome] + 3.07992e-06 prot_P15848 [extracellular] → chondroitin sulfate B - dermatan sulfate (IdoA2S-GalNAc4S), degradation product 1 [lysosome] + sulfate [lysosome]. (No1), encoded by ARSB.
- chondroitin sulfate E (GalNAc4,6diS-GlcA), free chain [lysosome] + H2O [lysosome] + 3.07992e-06 prot_P15848 [extracellular] → chondroitin sulfate E (GalNAc4,6diS-GlcA), degradation product 1 [lysosome] + sulfate [lysosome]. (No1), encoded by ARSB.
- 46.6041 prot_pool [peroxisome] → prot_P15907 [extracellular]. draw_prot_P15907, encoded by ST6GAL1.
- 7.24541 prot_pool [peroxisome] → prot_P15954 [extracellular]. draw_prot_P15954, encoded by COX7C.
- pmet_HMR_6914 [mitochondria] + 9.25926e-05 prot_P15954 [extracellular] → 4 ferricytochrome C [mitochondria] + 4 H+ [cytosol] + 2 H2O [mitochondria]. (No6), no gene assigned.
- 74.8038 prot_pool [peroxisome] → prot_P16050 [extracellular]. draw_prot_P16050, encoded by ALOX15.
- pmet_HMR_2440 [cytosol] + 2.12044e-05 prot_P16050 [extracellular] → 13(S)-HPODE [cytosol]. (No1), no gene assigned.
- 54.6807 prot_pool [peroxisome] → prot_P16118 [extracellular]. draw_prot_P16118, encoded by PFKFB1.
- pmet_HMR_4297 [cytosol] + 0.00198413 prot_P16118 [extracellular] → ADP [cytosol] + fructose-2,6-bisphosphate [cytosol]. (No3), no gene assigned.
- 0.000621427 prot_P16118 [extracellular] + pmet_HMR_4706 [cytosol] → fructose-6-phosphate [cytosol] + Pi [cytosol]. (No5), no gene assigned.
- 30.3746 prot_pool [peroxisome] → prot_P16152 [extracellular]. draw_prot_P16152, encoded by CBR1.
- pmet_HMR_2546 [cytosol] + 1.14312e-06 prot_P16152 [extracellular] → 5-oxo-EPE [cytosol] + H+ [cytosol] + NADPH [cytosol]. (No2), no gene assigned.
- 1.14312e-06 prot_P16152 [extracellular] + pmet_HMR_2548 [peroxisome] → 5-oxo-EPE [peroxisome] + H+ [peroxisome] + NADPH [peroxisome]. (No2), no gene assigned.
- 1.14312e-06 prot_P16152 [extracellular] + pmet_HMR_0973 [cytosol] → 5-oxo-ETE [cytosol] + H+ [cytosol] + NADPH [cytosol]. (No2), no gene assigned.
- 5-oxo-ETE [cytosol] + 2 H+ [cytosol] + O2 [cytosol] + 2.12044e-05 prot_P18054 [extracellular] → 5-oxo-12-HETE [cytosol] + H2O [cytosol]. (No1), encoded by ALOX12.
- 1.14312e-06 prot_P16152 [extracellular] + pmet_HMR_0980 [cytosol] → 5-oxo-12-HETE [cytosol] + H+ [cytosol] + NADPH [cytosol]. (No2), no gene assigned.
- 1.12918e-06 prot_P16152 [extracellular] + pmet_HMR_1100 [cytosol] → 12-keto-LTB4 [cytosol] + H+ [cytosol] + NADH [cytosol]. (No2), no gene assigned.
- 1.12918e-06 prot_P16152 [extracellular] + pmet_HMR_1101 [mitochondria] → 12-keto-LTB4 [mitochondria] + H+ [mitochondria] + NADH [mitochondria]. (No2), no gene assigned.
- 1.14312e-06 prot_P16152 [extracellular] + pmet_HMR_1102 [mitochondria] → 12-keto-LTB4 [mitochondria] + H+ [mitochondria] + NADPH [mitochondria]. (No2), no gene assigned.
- 1.12918e-06 prot_P16152 [extracellular] + pmet_HMR_1103 [endoplasmic reticulum] → 12-keto-LTB4 [endoplasmic reticulum] + H+ [endoplasmic reticulum] + NADH [endoplasmic reticulum]. (No2), no gene assigned.
- 1.14312e-06 prot_P16152 [extracellular] + pmet_HMR_1105 [peroxisome] → 12-keto-LTB4 [peroxisome] + H+ [peroxisome] + NADPH [peroxisome]. (No2), no gene assigned.
- 1.12918e-06 prot_P16152 [extracellular] + pmet_HMR_1106 [peroxisome] → 12-keto-LTB4 [peroxisome] + H+ [peroxisome] + NADH [peroxisome]. (No2), no gene assigned.
- 1.14312e-06 prot_P16152 [extracellular] + pmet_HMR_1116 [cytosol] → 12-oxo-20-carboxy-LTB4 [cytosol] + H+ [cytosol] + NADPH [cytosol]. (No2), no gene assigned.
- 1.14312e-06 prot_P16152 [extracellular] + pmet_HMR_1117 [endoplasmic reticulum] → 12-oxo-20-carboxy-LTB4 [endoplasmic reticulum] + H+ [endoplasmic reticulum] + NADPH [endoplasmic reticulum]. (No2), no gene assigned.
- 1.14312e-06 prot_P16152 [extracellular] + pmet_HMR_1123 [cytosol] → 12-oxo-c-LTB3 [cytosol] + H+ [cytosol] + NADPH [cytosol]. (No2), no gene assigned.
- 1.14312e-06 prot_P16152 [extracellular] + pmet_HMR_1124 [mitochondria] → 12-oxo-c-LTB3 [mitochondria] + H+ [mitochondria] + NADPH [mitochondria]. (No2), no gene assigned.
- 1.14312e-06 prot_P16152 [extracellular] + pmet_HMR_1125 [peroxisome] → 12-oxo-c-LTB3 [peroxisome] + H+ [peroxisome] + NADPH [peroxisome]. (No2), no gene assigned.
- 1.55183e-06 prot_P16152 [extracellular] + pmet_HMR_1146 [cytosol] → 6-trans-LTB4 [cytosol] + NADP+ [cytosol]. (No2), no gene assigned.
- 1.55183e-06 prot_P16152 [extracellular] + pmet_HMR_1147 [mitochondria] → 6-trans-LTB4 [mitochondria] + NADP+ [mitochondria]. (No2), no gene assigned.
- 1.55183e-06 prot_P16152 [extracellular] + pmet_HMR_1148 [peroxisome] → 6-trans-LTB4 [peroxisome] + NADP+ [peroxisome]. (No2), no gene assigned.
- 1.55183e-06 prot_P16152 [extracellular] + pmet_HMR_1190 [cytosol] → 6-trans-12-epi-LTB4 [cytosol] + NADP+ [cytosol]. (No2), no gene assigned.
- 1.55183e-06 prot_P16152 [extracellular] + pmet_HMR_1191 [mitochondria] → 6-trans-12-epi-LTB4 [mitochondria] + NADP+ [mitochondria]. (No2), no gene assigned.
- 1.55183e-06 prot_P16152 [extracellular] + pmet_HMR_1192 [peroxisome] → 6-trans-12-epi-LTB4 [peroxisome] + NADP+ [peroxisome]. (No2), no gene assigned.
- 1.55183e-06 prot_P16152 [extracellular] + pmet_HMR_1231 [cytosol] → 10,11-dihydro-LTB4 [cytosol] + NADP+ [cytosol]. (No2), no gene assigned.
- 1.55183e-06 prot_P16152 [extracellular] + pmet_HMR_1232 [mitochondria] → 10,11-dihydro-LTB4 [mitochondria] + NADP+ [mitochondria]. (No2), no gene assigned.
- 1.55183e-06 prot_P16152 [extracellular] + pmet_HMR_1233 [peroxisome] → 10,11-dihydro-LTB4 [peroxisome] + NADP+ [peroxisome]. (No2), no gene assigned.
- 1.14312e-06 prot_P16152 [extracellular] + pmet_HMR_1244 [cytosol] → 20-COOH-LTB4 [cytosol] + H+ [cytosol] + NADPH [cytosol]. (No2), no gene assigned.
- 1.14312e-06 prot_P16152 [extracellular] + pmet_HMR_1245 [mitochondria] → 20-COOH-LTB4 [mitochondria] + H+ [mitochondria] + NADPH [mitochondria]. (No2), no gene assigned.
- 1.14312e-06 prot_P16152 [extracellular] + pmet_HMR_1246 [peroxisome] → 20-COOH-LTB4 [peroxisome] + H+ [peroxisome] + NADPH [peroxisome]. (No2), no gene assigned.
- 1.14312e-06 prot_P16152 [extracellular] + pmet_HMR_1280 [cytosol] → 10,11-dihydro-12-oxo-LTB4 [cytosol] + H+ [cytosol] + NADPH [cytosol]. (No2), no gene assigned.
- 1.14312e-06 prot_P16152 [extracellular] + pmet_HMR_1281 [mitochondria] → 10,11-dihydro-12-oxo-LTB4 [mitochondria] + H+ [mitochondria] + NADPH [mitochondria]. (No2), no gene assigned.
- 1.14312e-06 prot_P16152 [extracellular] + pmet_HMR_1282 [peroxisome] → 10,11-dihydro-12-oxo-LTB4 [peroxisome] + H+ [peroxisome] + NADPH [peroxisome]. (No2), no gene assigned.
- 1.14312e-06 prot_P16152 [extracellular] + pmet_HMR_1327 [cytosol] → H+ [cytosol] + NADPH [cytosol] + prostaglandin E2 [cytosol]. (No2), no gene assigned.
- 1.55183e-06 prot_P16152 [extracellular] + pmet_HMR_7059 [cytosol] → 4-(methylnitrosamino)-1-(3-pyridyl)-1-butanol [cytosol] + NADP+ [cytosol]. (No2), no gene assigned.
- 1.55183e-06 prot_P16152 [extracellular] + pmet_HMR_2546_REV [cytosol] → 5(S)-HEPE [cytosol] + NADP+ [cytosol]. (reversible) (No2), no gene assigned.
- 1.55183e-06 prot_P16152 [extracellular] + pmet_HMR_2548_REV [peroxisome] → 5(S)-HEPE [peroxisome] + NADP+ [peroxisome]. (reversible) (No2), no gene assigned.
- 1.55183e-06 prot_P16152 [extracellular] + pmet_HMR_0973_REV [cytosol] → 5(S)-HETE [cytosol] + NADP+ [cytosol]. (reversible) (No2), no gene assigned.
- 1.55183e-06 prot_P16152 [extracellular] + pmet_HMR_0980_REV [cytosol] → 5,12-DiHETE [cytosol] + NADP+ [cytosol]. (reversible) (No2), no gene assigned.
- 1.55183e-06 prot_P16152 [extracellular] + pmet_HMR_1116_REV [cytosol] → 12-oxo-10,11-dihydro-20-COOH-LTB4 [cytosol] + NADP+ [cytosol]. (reversible) (No2), no gene assigned.
- 1.55183e-06 prot_P16152 [extracellular] + pmet_HMR_1117_REV [endoplasmic reticulum] → 12-oxo-10,11-dihydro-20-COOH-LTB4 [endoplasmic reticulum] + NADP+ [endoplasmic reticulum]. (reversible) (No2), no gene assigned.
- 1.55183e-06 prot_P16152 [extracellular] + pmet_HMR_1123_REV [cytosol] → 10,11-dihydro-12R-hydroxy-LTC4 [cytosol] + NADP+ [cytosol]. (reversible) (No2), no gene assigned.
- 1.55183e-06 prot_P16152 [extracellular] + pmet_HMR_1124_REV [mitochondria] → 10,11-dihydro-12R-hydroxy-LTC4 [mitochondria] + NADP+ [mitochondria]. (reversible) (No2), no gene assigned.
- 1.55183e-06 prot_P16152 [extracellular] + pmet_HMR_1125_REV [peroxisome] → 10,11-dihydro-12R-hydroxy-LTC4 [peroxisome] + NADP+ [peroxisome]. (reversible) (No2), no gene assigned.
- 1.14312e-06 prot_P16152 [extracellular] + pmet_HMR_1146_REV [cytosol] → 5-oxo-6-trans-LTB4 [cytosol] + H+ [cytosol] + NADPH [cytosol]. (reversible) (No2), no gene assigned.
- 1.14312e-06 prot_P16152 [extracellular] + pmet_HMR_1147_REV [mitochondria] → 5-oxo-6-trans-LTB4 [mitochondria] + H+ [mitochondria] + NADPH [mitochondria]. (reversible) (No2), no gene assigned.
- 1.14312e-06 prot_P16152 [extracellular] + pmet_HMR_1148_REV [peroxisome] → 5-oxo-6-trans-LTB4 [peroxisome] + H+ [peroxisome] + NADPH [peroxisome]. (reversible) (No2), no gene assigned.
- 1.14312e-06 prot_P16152 [extracellular] + pmet_HMR_1190_REV [cytosol] → 5-oxo-(6E)-12-epi-LTB4 [cytosol] + H+ [cytosol] + NADPH [cytosol]. (reversible) (No2), no gene assigned.
- 1.14312e-06 prot_P16152 [extracellular] + pmet_HMR_1191_REV [mitochondria] → 5-oxo-(6E)-12-epi-LTB4 [mitochondria] + H+ [mitochondria] + NADPH [mitochondria]. (reversible) (No2), no gene assigned.
- 1.14312e-06 prot_P16152 [extracellular] + pmet_HMR_1192_REV [peroxisome] → 5-oxo-(6E)-12-epi-LTB4 [peroxisome] + H+ [peroxisome] + NADPH [peroxisome]. (reversible) (No2), no gene assigned.
- 1.55183e-06 prot_P16152 [extracellular] + pmet_HMR_1280_REV [cytosol] → 10,11-dihydro-12-epi-LTB4 [cytosol] + NADP+ [cytosol]. (reversible) (No2), no gene assigned.
- 1.55183e-06 prot_P16152 [extracellular] + pmet_HMR_1281_REV [mitochondria] → 10,11-dihydro-12-epi-LTB4 [mitochondria] + NADP+ [mitochondria]. (reversible) (No2), no gene assigned.
- 1.55183e-06 prot_P16152 [extracellular] + pmet_HMR_1282_REV [peroxisome] → 10,11-dihydro-12-epi-LTB4 [peroxisome] + NADP+ [peroxisome]. (reversible) (No2), no gene assigned.
- 44.2969 prot_pool [peroxisome] → prot_P16219 [extracellular]. draw_prot_P16219, encoded by ACADS.
- pmet_HMR_3212 [mitochondria] + 6.82501e-06 prot_P16219 [extracellular] → acrylyl-CoA [mitochondria] + FADH2 [mitochondria]. (No3), no gene assigned.
- 1.33547e-05 prot_P16219 [extracellular] + pmet_HMR_3163 [mitochondria] → crotonyl-CoA [mitochondria] + FADH2 [mitochondria]. (No3), no gene assigned.
- 6.82501e-06 prot_P16219 [extracellular] + pmet_HMR_3751 [mitochondria] → methacrylyl-CoA [mitochondria] + ubiquinol [mitochondria]. (No1), no gene assigned.
- 6.82501e-06 prot_P16219 [extracellular] + pmet_HMR_3783 [mitochondria] → tiglyl-CoA [mitochondria] + ubiquinol [mitochondria]. (No1), no gene assigned.
- 6.82501e-06 prot_P16219 [extracellular] + pmet_HMR_3212_REV [mitochondria] → FAD [mitochondria] + propanoyl-CoA [mitochondria]. (reversible) (No3), no gene assigned.
- 6.82501e-06 prot_P16219 [extracellular] + pmet_HMR_3783_REV [mitochondria] → 2-methylbutyryl-CoA [mitochondria] + ubiquinone [mitochondria]. (reversible) (No1), no gene assigned.
- 76.0742 prot_pool [peroxisome] → prot_P16278 [extracellular]. draw_prot_P16278, encoded by GLB1.
- 1.90694e-06 prot_P16278 [extracellular] + pmet_HMR_7576 [lysosome] → l2n2m2mn [lysosome] + 2 N-acetylneuraminate [lysosome]. (No3), no gene assigned.
- 1.90694e-06 prot_P16278 [extracellular] + pmet_HMR_7577 [lysosome] → 2 galactose [lysosome] + n2m2mn [lysosome]. (No3), no gene assigned.
- 1.90694e-06 prot_P16278 [extracellular] + pmet_HMR_0819 [cytosol] → GA2 [cytosol] + galactose [cytosol]. (No2), no gene assigned.
- 1.90694e-06 prot_P16278 [extracellular] + pmet_HMR_0830 [cytosol] → galactose [cytosol] + GM2 [cytosol]. (No2), no gene assigned.
- GM1 [lysosome] + H2O [lysosome] + 1.90694e-06 prot_P16278 [extracellular] → galactose [lysosome] + GM2 [lysosome]. (No1), encoded by GLB1.
- 1.90694e-06 prot_P16278 [extracellular] + pmet_HMR_7526 [lysosome] → chondroitin sulfate C (GalNAc6S-GlcA), degradation product 1 [lysosome] + sulfate [lysosome]. (No3), no gene assigned.
- 1.90694e-06 prot_P16278 [extracellular] + pmet_HMR_7530 [lysosome] → chondroitin sulfate C (GalNAc6S-GlcA), degradation product 4 [lysosome] + sulfate [lysosome]. (No3), no gene assigned.
- 1.90694e-06 prot_P16278 [extracellular] + pmet_HMR_7542 [lysosome] → chondroitin sulfate D (GlcNAc6S-GlcA2S), degradation product 1 [lysosome] + sulfate [lysosome]. (No3), no gene assigned.
- 1.90694e-06 prot_P16278 [extracellular] + pmet_HMR_7547 [lysosome] → chondroitin sulfate D (GlcNAc6S-GlcA2S), degradation product 5 [lysosome] + sulfate [lysosome]. (No3), no gene assigned.
- 1.90694e-06 prot_P16278 [extracellular] + pmet_HMR_7560 [lysosome] → chondroitin sulfate E (GalNAc4,6diS-GlcA), degradation product 2 [lysosome] + sulfate [lysosome]. (No3), no gene assigned.
- 1.90694e-06 prot_P16278 [extracellular] + pmet_HMR_7565 [lysosome] → chondroitin sulfate E (GalNAc4,6diS-GlcA), degradation product 6 [lysosome] + sulfate [lysosome]. (No5), no gene assigned.
- 1.90694e-06 prot_P16278 [extracellular] + pmet_HMR_7378 [lysosome] → keratan sulfate I, degradation product 4 [lysosome] + N-acetylneuraminate [lysosome]. (No3), no gene assigned.
- 1.90694e-06 prot_P16278 [extracellular] + pmet_HMR_7379 [lysosome] → keratan sulfate I, degradation product 5 [lysosome] + sulfate [lysosome]. (No3), no gene assigned.
- 1.90694e-06 prot_P16278 [extracellular] + pmet_HMR_7380 [lysosome] → 2 galactose [lysosome] + keratan sulfate I, degradation product 6 [lysosome]. (No3), no gene assigned.
- 1.90694e-06 prot_P16278 [extracellular] + pmet_HMR_7384 [lysosome] → galactose [lysosome] + keratan sulfate I, degradation product 9 [lysosome]. (No3), no gene assigned.
- 1.90694e-06 prot_P16278 [extracellular] + pmet_HMR_7388 [lysosome] → galactose [lysosome] + keratan sulfate I, degradation product 12 [lysosome]. (No3), no gene assigned.
- 1.90694e-06 prot_P16278 [extracellular] + pmet_HMR_7392 [lysosome] → galactose [lysosome] + keratan sulfate I, degradation product 15 [lysosome]. (No3), no gene assigned.
- 1.90694e-06 prot_P16278 [extracellular] + pmet_HMR_7396 [lysosome] → galactose [lysosome] + keratan sulfate I, degradation product 18 [lysosome]. (No3), no gene assigned.
- 1.90694e-06 prot_P16278 [extracellular] + pmet_HMR_7400 [lysosome] → galactose [lysosome] + keratan sulfate I, degradation product 21 [lysosome]. (No3), no gene assigned.
- 1.90694e-06 prot_P16278 [extracellular] + pmet_HMR_7404 [lysosome] → galactose [lysosome] + keratan sulfate I, degradation product 24 [lysosome]. (No3), no gene assigned.
- 1.90694e-06 prot_P16278 [extracellular] + pmet_HMR_7408 [lysosome] → galactose [lysosome] + keratan sulfate I, degradation product 27 [lysosome]. (No3), no gene assigned.
- 1.90694e-06 prot_P16278 [extracellular] + pmet_HMR_7412 [lysosome] → galactose [lysosome] + keratan sulfate I, degradation product 30 [lysosome]. (No3), no gene assigned.
- 1.90694e-06 prot_P16278 [extracellular] + pmet_HMR_7416 [lysosome] → galactose [lysosome] + keratan sulfate I, degradation product 33 [lysosome]. (No3), no gene assigned.
- 1.90694e-06 prot_P16278 [extracellular] + pmet_HMR_7420 [lysosome] → galactose [lysosome] + keratan sulfate I, degradation product 36 [lysosome]. (No3), no gene assigned.
- 1.90694e-06 prot_P16278 [extracellular] + pmet_HMR_7424 [lysosome] → galactose [lysosome] + keratan sulfate I, degradation product 39 [lysosome]. (No3), no gene assigned.
- 1.90694e-06 prot_P16278 [extracellular] + pmet_HMR_7426 [lysosome] → galactose [lysosome] + keratan sulfate I, degradation product 41 [lysosome]. (No3), no gene assigned.
- 1.90694e-06 prot_P16278 [extracellular] + pmet_HMR_7455 [lysosome] → keratan sulfate II (core 2-linked), degradation product 1 [lysosome] + N-acetylneuraminate [lysosome]. (No3), no gene assigned.
- 1.90694e-06 prot_P16278 [extracellular] + pmet_HMR_7456 [lysosome] → keratan sulfate II (core 2-linked), degradation product 2 [lysosome] + sulfate [lysosome]. (No3), no gene assigned.
- 1.90694e-06 prot_P16278 [extracellular] + pmet_HMR_7457 [lysosome] → 2 galactose [lysosome] + keratan sulfate II (core 2-linked), degradation product 3 [lysosome]. (No3), no gene assigned.
- 1.90694e-06 prot_P16278 [extracellular] + pmet_HMR_7461 [lysosome] → galactose [lysosome] + keratan sulfate II (core 2-linked), degradation product 6 [lysosome]. (No3), no gene assigned.
- 1.90694e-06 prot_P16278 [extracellular] + pmet_HMR_7465 [lysosome] → galactose [lysosome] + keratan sulfate II (core 2-linked), degradation product 9 [lysosome]. (No3), no gene assigned.
- 1.90694e-06 prot_P16278 [extracellular] + pmet_HMR_7467 [lysosome] → core 6 [lysosome] + galactose [lysosome]. (No3), no gene assigned.
- 1.90694e-06 prot_P16278 [extracellular] + pmet_HMR_7484 [lysosome] → keratan sulfate II (core 4-linked), degradation product 1 [lysosome] + N-acetylneuraminate [lysosome]. (No3), no gene assigned.
- 1.90694e-06 prot_P16278 [extracellular] + pmet_HMR_7485 [lysosome] → keratan sulfate II (core 4-linked), degradation product 2 [lysosome] + sulfate [lysosome]. (No3), no gene assigned.
- 1.90694e-06 prot_P16278 [extracellular] + pmet_HMR_7486 [lysosome] → 2 galactose [lysosome] + keratan sulfate II (core 4-linked), degradation product 3 [lysosome]. (No3), no gene assigned.
- 59.0237 prot_pool [peroxisome] → prot_P16298 [extracellular]. draw_prot_P16298, encoded by PPP3CB.
- pmet_HMR_9578 [cytosol] + 1.63399e-06 prot_P16298 [extracellular] → [protein] [cytosol] + Pi [cytosol]. (No14), no gene assigned.
- 40.9335 prot_pool [peroxisome] → prot_P16442 [extracellular]. draw_prot_P16442, encoded by ABO.
- type I H glycolipid [Golgi apparatus] + UDP-N-acetyl-D-galactosamine [Golgi apparatus] + 3.65497e-05 prot_P16442 [extracellular] → type I A glycolipid [Golgi apparatus] + UDP [Golgi apparatus]. (No1), encoded by ABO.
- GDP-L-fucose [Golgi apparatus] + type I A glycolipid [Golgi apparatus] + 3.46356e-05 prot_P51993 [extracellular] → fucacgalfucgalacglcgalgluside heparan sulfate [Golgi apparatus] + GDP [Golgi apparatus]. (No1), encoded by FUT6.
- type I H glycolipid [Golgi apparatus] + UDP-galactose [Golgi apparatus] + 5.34188e-05 prot_P16442 [extracellular] → type I B glycolipid [Golgi apparatus] + UDP [Golgi apparatus]. (No1), encoded by ABO.
- GDP-L-fucose [Golgi apparatus] + type I B glycolipid [Golgi apparatus] + 3.46356e-05 prot_P51993 [extracellular] → fucgalfucgalacglcgalgluside heparan sulfate [Golgi apparatus] + GDP [Golgi apparatus]. (No1), encoded by FUT6.
- type II H glycolipid [Golgi apparatus] + UDP-N-acetyl-D-galactosamine [Golgi apparatus] + 3.65497e-05 prot_P16442 [extracellular] → acgalfuc12gal14acglcgalgluside heparan sulfate [Golgi apparatus] + UDP [Golgi apparatus]. (No1), encoded by ABO.
- acgalfuc12gal14acglcgalgluside heparan sulfate [Golgi apparatus] + UDP-galactose [Golgi apparatus] + 0.00156937 prot_Q9Y2A9 [extracellular] → galacgalfuc12gal14acglcgalgluside heparan sulfate [Golgi apparatus] + UDP [Golgi apparatus]. (No1), encoded by B3GNT3.
- 45.6736 prot_pool [peroxisome] → prot_P16444 [extracellular]. draw_prot_P16444, encoded by DPEP1.
- 94.6369 prot_pool [peroxisome] → prot_P16591 [extracellular]. draw_prot_P16591, encoded by FER.
- pmet_HMR_7617 [cytosol] + 5.05051e-06 prot_P16591 [extracellular] → tyrosine-phosphate [cytosol] + ADP [cytosol]. (No38), no gene assigned.
- 114.756 prot_pool [peroxisome] → prot_P16615 [extracellular]. draw_prot_P16615, encoded by ATP2A2.
- pmet_HMR_6916 [mitochondria] + 1.86428e-06 prot_P16615 [extracellular] → ATP [mitochondria] + 4 H+ [mitochondria] + H2O [mitochondria]. (No120), no gene assigned.
- 60.694 prot_pool [peroxisome] → prot_P16662 [extracellular]. draw_prot_P16662, encoded by UGT2B7.
- pmet_HMR_6800 [cytosol] + 1.93992e-07 prot_P16662 [extracellular] → thyroxine [cytosol] + UDP-glucuronate [cytosol]. (No3), no gene assigned.
- 1.93992e-07 prot_P16662 [extracellular] + pmet_HMR_6801 [endoplasmic reticulum] → 3,5,3,5-tetraiodo-L-thyronine-beta-D-glucuronoside [endoplasmic reticulum] + UDP [endoplasmic reticulum]. (No3), no gene assigned.
- 1.93992e-07 prot_P16662 [extracellular] + pmet_HMR_6836 [cytosol] → reverse triiodthyronine [cytosol] + UDP-glucuronate [cytosol]. (No3), no gene assigned.
- 1.93992e-07 prot_P16662 [extracellular] + pmet_HMR_6837 [endoplasmic reticulum] → 3,3,5-triiodo-L-thyronine-beta-D-glucuronoside [endoplasmic reticulum] + UDP [endoplasmic reticulum]. (No3), no gene assigned.
- 1.93992e-07 prot_P16662 [extracellular] + pmet_HMR_2463 [cytosol] → 9,10-hydroxyoctadec-12(Z)-enoate [cytosol] + UDP-glucuronate [cytosol]. (No3), no gene assigned.
- 1.93992e-07 prot_P16662 [extracellular] + pmet_HMR_2464 [endoplasmic reticulum] → 10-hydroxy-octadec-(12Z)-enoate-9-beta-D-glucuronide [endoplasmic reticulum] + UDP [endoplasmic reticulum]. (No3), no gene assigned.
- 1.93992e-07 prot_P16662 [extracellular] + pmet_HMR_2467 [cytosol] → 12-hydroxy-13-O-D-glucuronoside-octadec-(9Z)-enoate [cytosol] + UDP [cytosol]. (No3), no gene assigned.
- 1.93992e-07 prot_P16662 [extracellular] + pmet_HMR_2468 [endoplasmic reticulum] → 12-hydroxy-13-O-D-glucuronoside-octadec-(9Z)-enoate [endoplasmic reticulum] + UDP [endoplasmic reticulum]. (No3), no gene assigned.
- 1.93992e-07 prot_P16662 [extracellular] + pmet_HMR_2469 [cytosol] → 12-O-D-glucuronoside-13-hydroxyoctadec-(9Z)-enoate [cytosol] + UDP [cytosol]. (No3), no gene assigned.
- 1.93992e-07 prot_P16662 [extracellular] + pmet_HMR_2470 [endoplasmic reticulum] → 12-O-D-glucuronoside-13-hydroxyoctadec-(9Z)-enoate [endoplasmic reticulum] + UDP [endoplasmic reticulum]. (No3), no gene assigned.
- 1.93992e-07 prot_P16662 [extracellular] + pmet_HMR_4766 [endoplasmic reticulum] → bilirubin-bisglucuronoside [endoplasmic reticulum] + 2 UDP [endoplasmic reticulum]. (No3), no gene assigned.
- 1.93992e-07 prot_P16662 [extracellular] + pmet_HMR_7648 [endoplasmic reticulum] → estradiol-17beta 3-glucuronide [endoplasmic reticulum] + UDP [endoplasmic reticulum]. (No3), no gene assigned.
- testosterone [endoplasmic reticulum] + UDP-glucuronate [endoplasmic reticulum] + 1.93992e-07 prot_P16662 [extracellular] → testosterone glucuronide [endoplasmic reticulum] + UDP [endoplasmic reticulum]. (No1), encoded by UGT2B7.
- androsterone [endoplasmic reticulum] + UDP-glucuronate [endoplasmic reticulum] + 1.93992e-07 prot_P16662 [extracellular] → androsterone-glucuronide [endoplasmic reticulum] + UDP [endoplasmic reticulum]. (No1), encoded by UGT2B7.
- 1.93992e-07 prot_P16662 [extracellular] + pmet_HMR_6668 [cytosol] → 4-oxo-9-cis-retinoyl-beta-glucuronide [cytosol] + UDP [cytosol]. (No3), no gene assigned.
- 1.93992e-07 prot_P16662 [extracellular] + pmet_HMR_6669 [endoplasmic reticulum] → 4-oxo-9-cis-retinoyl-beta-glucuronide [endoplasmic reticulum] + UDP [endoplasmic reticulum]. (No3), no gene assigned.
- 1.93992e-07 prot_P16662 [extracellular] + pmet_HMR_6679 [cytosol] → 13-cis-retinoyl-glucuronide [cytosol] + UDP [cytosol]. (No3), no gene assigned.
- 1.93992e-07 prot_P16662 [extracellular] + pmet_HMR_6680 [endoplasmic reticulum] → 13-cis-retinoyl-beta-D-glucuronide [endoplasmic reticulum] + UDP [endoplasmic reticulum]. (No3), no gene assigned.
- 1.93992e-07 prot_P16662 [extracellular] + pmet_HMR_6490 [cytosol] → gamma-CEHC-glucuronide [cytosol] + UDP [cytosol]. (No3), no gene assigned.
- 1.93992e-07 prot_P16662 [extracellular] + pmet_HMR_6495 [cytosol] → alpha-CEHC-glucuronide [cytosol] + UDP [cytosol]. (No3), no gene assigned.
- 1.93992e-07 prot_P16662 [extracellular] + pmet_HMR_7039 [cytosol] → trichloroethanol glucuronide [cytosol] + UDP [cytosol]. (No3), no gene assigned.
- 1.93992e-07 prot_P16662 [extracellular] + pmet_HMR_7065 [cytosol] → 4-(methylnitrosamino)-1-(3-pyridyl)-1-butanol glucuronide [cytosol] + UDP [cytosol]. (No3), no gene assigned.
- 1.93992e-07 prot_P16662 [extracellular] + pmet_HMR_7066 [cytosol] → NNAL-N-glucuronide [cytosol] + UDP [cytosol]. (No3), no gene assigned.
- 1.93992e-07 prot_P16662 [extracellular] + pmet_HMR_6800_REV [cytosol] → 3,5,3,5-tetraiodo-L-thyronine-beta-D-glucuronoside [cytosol] + UDP [cytosol]. (reversible) (No3), no gene assigned.
- 1.93992e-07 prot_P16662 [extracellular] + pmet_HMR_6836_REV [cytosol] → 3,3,5-triiodo-L-thyronine-beta-D-glucuronoside [cytosol] + UDP [cytosol]. (reversible) (No3), no gene assigned.
- 1.93992e-07 prot_P16662 [extracellular] + pmet_HMR_2463_REV [cytosol] → 10-hydroxy-octadec-(12Z)-enoate-9-beta-D-glucuronide [cytosol] + UDP [cytosol]. (reversible) (No3), no gene assigned.
- 1.93992e-07 prot_P16662 [extracellular] + pmet_HMR_2467_REV [cytosol] → 12,13-hydroxyoctadec-9(z)-enoate [cytosol] + UDP-glucuronate [cytosol]. (reversible) (No3), no gene assigned.
- 1.93992e-07 prot_P16662 [extracellular] + pmet_HMR_2469_REV [cytosol] → 12,13-hydroxyoctadec-9(z)-enoate [cytosol] + UDP-glucuronate [cytosol]. (reversible) (No3), no gene assigned.
- 1.93992e-07 prot_P16662 [extracellular] + pmet_HMR_6668_REV [cytosol] → 4-oxo-9-cis-retinoate [cytosol] + UDP-glucuronate [cytosol]. (reversible) (No3), no gene assigned.
- 53.0527 prot_pool [peroxisome] → prot_P16671 [extracellular]. draw_prot_P16671, encoded by CD36.
- pmet_HMR_0030 [cytosol] + 6.61376e-11 prot_P16671 [extracellular] → activation-ppara [nucleus]. (No15), no gene assigned.
- 6.34196e-06 prot_P16671 [extracellular] + pmet_HMR_0155 [extracellular] → butyrate [cytosol]. (No3), no gene assigned.
- 4.62963e-05 prot_P16671 [extracellular] + pmet_HMR_0164 [extracellular] → valeric acid [cytosol]. (No3), no gene assigned.
- 4.62963e-05 prot_P16671 [extracellular] + pmet_HMR_0167 [extracellular] → hexanoic acid [cytosol]. (No3), no gene assigned.
- 4.62963e-05 prot_P16671 [extracellular] + pmet_HMR_0170 [extracellular] → heptylic acid [cytosol]. (No3), no gene assigned.
- 4.62963e-05 prot_P16671 [extracellular] + pmet_HMR_0173 [extracellular] → octanoic acid [cytosol]. (No3), no gene assigned.
- 4.62963e-05 prot_P16671 [extracellular] + pmet_HMR_0176 [extracellular] → nonanoic acid [cytosol]. (No3), no gene assigned.
- 4.62963e-05 prot_P16671 [extracellular] + pmet_HMR_0179 [extracellular] → decanoic acid [cytosol]. (No3), no gene assigned.
- 4.62963e-05 prot_P16671 [extracellular] + pmet_HMR_0183 [extracellular] → undecylic acid [cytosol]. (No3), no gene assigned.
- 4.62963e-05 prot_P16671 [extracellular] + pmet_HMR_0187 [extracellular] → lauric acid [cytosol]. (No3), no gene assigned.
- 4.62963e-05 prot_P16671 [extracellular] + pmet_HMR_0191 [extracellular] → tridecylic acid [cytosol]. (No3), no gene assigned.
- 4.62963e-05 prot_P16671 [extracellular] + pmet_HMR_0195 [extracellular] → myristic acid [cytosol]. (No3), no gene assigned.
- 4.62963e-05 prot_P16671 [extracellular] + pmet_HMR_0199 [extracellular] → (9E)-tetradecenoic acid [cytosol]. (No3), no gene assigned.
- 4.62963e-05 prot_P16671 [extracellular] + pmet_HMR_0203 [extracellular] → (7Z)-tetradecenoic acid [cytosol]. (No3), no gene assigned.